Transport, extracellular in an organism that the file does not name
Subsystem of model_carveme (Halo-GEM), a genome-scale metabolic model of an organism that the file does not name. It holds 38 reactions and 43 genes.
The model file names no subsystems; reactions are grouped by the subsystem or pathway that their identifiers have in BiGG, VMH, KEGG or MetaCyc, so a group may be only a fragment of its pathway.

- Acetoacetate [extracellular space] + H+ [extracellular space] <-> Acetoacetate [cytosol] + H+ [cytosol]. Acetoacetate transport via proton symport, encoded by G_g1226.
- Acetaldehyde [extracellular space] <-> Acetaldehyde [cytosol]. Acetaldehyde reversible transport, encoded by unknown gene.
- Phosphoenolpyruvate [cytosol] + N-Acetyl-D-mannosamine [extracellular space] -> N-Acetyl-D-mannosamine 6-phosphate [cytosol] + Pyruvate [cytosol]. N-acetyl-D-mannosamine transport via PTS, encoded by G_g0400 and G_g0605.
- L-Alanine [extracellular space] + H+ [extracellular space] <-> L-Alanine [cytosol] + H+ [cytosol]. L alanine reversible transport via proton symport, encoded by G_g0728 or G_g3931.
- L-Alanine [extracellular space] + Sodium [extracellular space] -> L-Alanine [cytosol] + Sodium [cytosol]. Alanine-Sodium symporter, encoded by G_g3931.
- Butyrate (n-C4:0) [extracellular space] + H+ [extracellular space] <-> Butyrate (n-C4:0) [cytosol] + H+ [cytosol]. Butyrate transport via proton symport, reversible, encoded by G_g1226.
- Benzoate [extracellular space] <-> Benzoate [cytosol]. Benzoate transport (diffusion), encoded by unknown gene.
- Choline [extracellular space] + H+ [extracellular space] <-> Choline [cytosol] + H+ [cytosol]. Choline transport via proton symport, encoded by G_g1065.
- CO2 [extracellular space] <-> CO2 [cytosol]. CO2 transporter via diffusion, encoded by unknown gene.
- Deoxyadenosine [extracellular space] + H+ [extracellular space] -> Deoxyadenosine [cytosol] + H+ [cytosol]. Deoxyadenosine transport in via proton symport, encoded by G_g2892.
- Deoxycytidine [extracellular space] + H+ [extracellular space] -> Deoxycytidine [cytosol] + H+ [cytosol]. Deoxycytidine transport in via proton symport, encoded by G_g2892.
- H+ [extracellular space] + D-Lactate [extracellular space] <-> H+ [cytosol] + D-Lactate [cytosol]. D lactate transport via proton symport, encoded by G_g1102.
- Deoxyuridine [extracellular space] + H+ [extracellular space] -> Deoxyuridine [cytosol] + H+ [cytosol]. Deoxyuridine transport in via proton symport, encoded by G_g2892.
- Phosphoenolpyruvate [cytosol] + D-Fructose [extracellular space] -> D-Fructose 6-phosphate [cytosol] + Pyruvate [cytosol]. Fructose transport via PEP:Pyr PTS (f6p generating), encoded by G_g0400 and G_g0605.
- Glycine [extracellular space] + H+ [extracellular space] <-> Glycine [cytosol] + H+ [cytosol]. Glycine reversible transport via proton symport, encoded by G_g0728 or G_g3931.
- Guanine [extracellular space] + H+ [extracellular space] -> Guanine [cytosol] + H+ [cytosol]. Guanine reversible transport via proton symport, encoded by G_g2281.
- H2O [extracellular space] <-> H2O [cytosol]. H2O transport via diffusion, encoded by G_g1864 or unknown gene.
- Hydrogen sulfide [extracellular space] <-> Hydrogen sulfide [cytosol]. H2St, encoded by unknown gene.
- H+ [extracellular space] + Hypoxanthine [extracellular space] -> H+ [cytosol] + Hypoxanthine [cytosol]. Hypoxanthine reversible transport via proton symport, encoded by G_g2281.
- H+ [extracellular space] + Potassium [extracellular space] -> H+ [cytosol] + Potassium [cytosol]. Potassium reversible transport  via proton symport, encoded by G_g0112 or G_g2571 or G_g3423 or G_g3530.
- ATP [cytosol] + H2O [cytosol] + Maltopentaose [extracellular space] -> ADP [cytosol] + H+ [cytosol] + Maltopentaose [cytosol] + Phosphate [cytosol]. Maltopentaose transport via ABC system, encoded by G_g3002 and G_g3424 and G_g3425 and G_g3426.
- ATP [cytosol] + H2O [cytosol] + Maltotetraose [extracellular space] -> ADP [cytosol] + H+ [cytosol] + Maltotetraose [cytosol] + Phosphate [cytosol]. Maltotetraose transport via ABC system (EC 3.6.3), encoded by G_g3002 and G_g3424 and G_g3425 and G_g3426.
- Sodium [cytosol] + H+ [extracellular space] -> H+ [cytosol] + Sodium [extracellular space]. Sodium proton antiporter  HNA is 11, encoded by G_g0446 or G_g0450 or G_g0695 or G_g0697 or G_g0698 or G_g0699 or G_g0700 or G_g2205 or G_g3787 or (G_g0446 and G_g0700) or (G_g0446 and G_g0447 and G_g0700) or (G_g0446 and G_g0449 and G_g0700) or (G_g0446 and G_g0695 and G_g0700) or (G_g0446 and G_g0696 and G_g0700) or (G_g0446 and G_g0447 and G_g0449 and G_g0700) or (G_g0446 and G_g0447 and G_g0695 and G_g0700) or (G_g0446 and G_g0447 and G_g0696 and G_g0700) or (G_g0446 and G_g0449 and G_g0695 and G_g0700) or (G_g0446 and G_g0449 and G_g0696 and G_g0700) or (G_g0446 and G_g0695 and G_g0696 and G_g0700) or (G_g0446 and G_g0447 and G_g0449 and G_g0695 and G_g0700) or (G_g0446 and G_g0447 and G_g0449 and G_g0696 and G_g0700) or (G_g0446 and G_g0447 and G_g0695 and G_g0696 and G_g0700) or (G_g0446 and G_g0449 and G_g0695 and G_g0696 and G_g0700) or (G_g0446 and G_g0447 and G_g0449 and G_g0695 and G_g0696 and G_g0700).
- 2 Sodium [cytosol] + 3 H+ [extracellular space] -> 3 H+ [cytosol] + 2 Sodium [extracellular space]. Sodium proton antiporter (H:NA is 1.5), encoded by G_g0498.
- Ammonium [extracellular space] <-> Ammonium [cytosol]. Ammonia reversible transport, encoded by G_g1763 or unknown gene.
- O2 [extracellular space] <-> O2 [cytosol]. O2 transport  diffusion, encoded by unknown gene.
- H+ [extracellular space] + Phosphate [extracellular space] <-> H+ [cytosol] + Phosphate [cytosol]. Phosphate reversible transport via symport, encoded by G_g2093 or G_g2729.
- Sodium [extracellular space] + (R)-Pantothenate [extracellular space] <-> Sodium [cytosol] + (R)-Pantothenate [cytosol]. Pantothenate sodium symporter, encoded by G_g2942.
- H+ [extracellular space] + L-Proline [extracellular space] <-> H+ [cytosol] + L-Proline [cytosol]. L proline reversible transport via proton symport, encoded by G_g0817 or G_g3330.
- Sodium [extracellular space] + L-Proline [extracellular space] -> Sodium [cytosol] + L-Proline [cytosol]. Na+/Proline-L symporter, encoded by G_g3328 or G_g3330.
- Sodium [extracellular space] + L-Serine [extracellular space] -> Sodium [cytosol] + L-Serine [cytosol]. L-serine via sodium symport, encoded by G_g0897.
- 2 Sodium [extracellular space] + Sulfate [extracellular space] -> 2 Sodium [cytosol] + Sulfate [cytosol]. SO4t4 2, encoded by G_g0175.
- H+ [extracellular space] + Succinate [extracellular space] <-> H+ [cytosol] + Succinate [cytosol]. Succinate transport via proton symport, encoded by G_g2911.
- Sodium [extracellular space] + L-Threonine [extracellular space] -> Sodium [cytosol] + L-Threonine [cytosol]. L-threonine  via sodium symport, encoded by G_g0897.
- Uracil [extracellular space] <-> Uracil [cytosol]. Uracil transport via facilated diffusion, encoded by G_g3672.
- H+ [extracellular space] + Uridine [extracellular space] -> H+ [cytosol] + Uridine [cytosol]. Uridine transport in via proton symport, encoded by G_g2892.
- 2-Oxoglutarate [cytosol] + L-Malate [extracellular space] <-> L-Malate [cytosol] + 2-Oxoglutarate [extracellular space]. Alpha ketoglutaratemalate transporter, encoded by G_g2912.
- 2-Oxoglutarate [extracellular space] + H+ [extracellular space] <-> 2-Oxoglutarate [cytosol] + H+ [cytosol]. 2 oxoglutarate reversible transport via symport, encoded by G_g2911.

Genes: G_g1226, G_g0400, G_g0605, G_g2912, G_g2911, G_g0728, G_g3931, G_g1065, G_g2892, G_g1102, G_g2281, G_g1864, G_g0112, G_g2571, G_g3423, G_g3530, G_g3002, G_g3424, G_g3425, G_g3426, G_g0446, G_g0450, G_g0695, G_g0697, G_g0698, G_g0699, G_g0700, G_g2205, G_g3787, G_g0447, G_g0449, G_g0696, G_g0498, G_g1763, G_g2093, G_g2729, G_g2942, G_g0817, G_g3330, G_g3328, G_g0897, G_g0175, G_g3672